One subsystem of SRR9274935.asm1 (Gibbons-Lab/2021_microbiome_course_data), a genome-scale metabolic model of an organism or community that the file does not name: 4 reactions and 8 genes.
The model file names no subsystems; reactions are grouped by the subsystem or pathway that their identifiers have in BiGG, VMH, KEGG or MetaCyc, so a group may be only a fragment of its pathway.

1. Methylglyoxal synthase, EC 4.2.3.3
   Dihydroxyacetone phosphate -> Methylglyoxal + Phosphate  (cytosol)
   Genes: k141_19_112 (can also be spontaneous)

2. Aldose reductase (methylglyoxal), EC 1.1.1.-
   H+ + Methylglyoxal + NADPH -> Acetol cytosol + NADP+  (cytosol)
   Genes: k141_10_5 or k141_17_45 or k141_33_49 or k141_53_43 or k141_60_4 or k141_60_6

3. D-Lactaldehyde:NAD+ 1-oxidoreductase, EC 1.1.1.78, 1.1.1.79
   H+ + Methylglyoxal + NADH -> D-Lactaldehyde + NAD+  (cytosol)
   Genes: k141_17_45 or k141_53_43

4. Lacaldehyde reductase (R-propane-1,2-diol forming), EC 1.1.1.77
   H+ + D-Lactaldehyde + NADH <-> (R)-Propane-1,2-diol + NAD+  (cytosol)
   Genes: k141_17_45 or k141_19_150

Subsystem: Methylglyoxal Metabolism